One carbon pool by folate in Yersinia pestis (strain Pestoides F)
Subsystem of Path2Models BMID000000141510, a genome-scale metabolic model of Yersinia pestis (strain Pestoides F). It holds 26 reactions and 16 genes.
The model assigns no subsystems; reactions are grouped by the KEGG pathway of their KEGG reaction, so a group may be only a fragment of its pathway. Arrows are two-way because the pipeline did not curate directions.

1. 5,10-Methylenetetrahydrofolate:dUMP C-methyltransferase, EC 2.1.1.45
   (6R)-5,10-methylenetetrahydrofolate + dUMP ⇌ dTMP + dihydrofolate(2-)  (intracellular)
   Genes: YPDSF_1702

2. 5,6,7,8-tetrahydrofolate:NAD+ oxidoreductase, EC 1.5.1.3
   H(+) + NADH(2-) + dihydrofolate(2-) ⇌ (6S)-5,6,7,8-tetrahydrofolate + NAD(+)  (intracellular)
   Genes: YPDSF_3147

3. dihydrofolate:NAD+ oxidoreductase, EC 1.5.1.3
   H(+) + NADH(2-) + folate ⇌ dihydrofolate(2-) + NAD(+)  (intracellular)
   Genes: YPDSF_3147

4. 5,6,7,8-tetrahydrofolate:NADP+ oxidoreductase, EC 1.5.1.3
   H(+) + dihydrofolate(2-) + NADPH ⇌ NADP(+) + (6S)-5,6,7,8-tetrahydrofolate  (intracellular)
   Genes: YPDSF_3147

5. dihydrofolate:NADP+ oxidoreductase, EC 1.5.1.3
   H(+) + NADPH + folate ⇌ dihydrofolate(2-) + NADP(+)  (intracellular)
   Genes: YPDSF_3147

6. 5-methyltetrahydrofolate:NADP+ oxidoreductase, EC 1.5.1.20, 1.7.99.5
   H(+) + (6R)-5,10-methylenetetrahydrofolate + NADPH ⇌ 5-methyltetrahydrofolate(2-) + NADP(+)  (intracellular)
   Genes: YPDSF_3682 or YPDSF_3790

7. 5-Methyltetrahydrofolate:L-homocysteine S-methyltransferase, EC 2.1.1.13, 2.1.1.14
   L-methionine zwitterion + (6S)-5,6,7,8-tetrahydrofolate ⇌ homocysteine zwitterion + 5-methyltetrahydrofolate(2-)  (intracellular)
   Genes: YPDSF_0177 or YPDSF_3405

8. 5-methyltetrahydrofolate:NAD+ oxidoreductase, EC 1.5.1.20
   H(+) + NADH(2-) + (6R)-5,10-methylenetetrahydrofolate ⇌ 5-methyltetrahydrofolate(2-) + NAD(+)  (intracellular)
   Genes: YPDSF_3682 or YPDSF_3790

9. 5-methyltetrahydrofolate:ferredoxin oxidoreductase, EC 1.5.7.1
   2 H(+) + 2 reduced ferredoxin + (6R)-5,10-methylenetetrahydrofolate ⇌ 2 oxidized ferredoxin + 5-methyltetrahydrofolate(2-)  (intracellular)
   Genes: YPDSF_3682 or YPDSF_3790

10. 5,6,7,8-tetrahydrofolate:NAD+ oxidoreductase, EC 1.5.1.3
   2 H(+) + 2 NADH(2-) + folate ⇌ (6S)-5,6,7,8-tetrahydrofolate + 2 NAD(+)  (intracellular)
   Genes: YPDSF_3147

11. 5,10-methylenetetrahydrofolate:NAD+ oxidoreductase, EC 1.5.1.15, 1.5.1.5
   (6R)-5,10-methylenetetrahydrofolate + NAD(+) ⇌ NADH(2-) + (6R)-5,10-methenyltetrahydrofolate  (intracellular)
   Genes: YPDSF_2708

12. R04326, EC 2.1.2.2
   H2O + N(1)-(5-phospho-D-ribosyl)glycinamide(1-) + (6R)-5,10-methenyltetrahydrofolate ⇌ 2 H(+) + N(2)-formyl-N(1)-(5-phospho-D-ribosyl)glycinamide(2-) + (6S)-5,6,7,8-tetrahydrofolate  (intracellular)
   Genes: YPDSF_1348 or YPDSF_2179

13. 10-Formyltetrahydrofolate:5'-phosphoribosylglycinamide formyltransferase, EC 2.1.2.2
   H(+) + N(2)-formyl-N(1)-(5-phospho-D-ribosyl)glycinamide(2-) + (6S)-5,6,7,8-tetrahydrofolate ⇌ 10-formyltetrahydrofolate(2-) + N(1)-(5-phospho-D-ribosyl)glycinamide(1-)  (intracellular)
   Genes: YPDSF_1348 or YPDSF_2179 or YPDSF_3726

14. 10-Formyltetrahydrofolate:5'-phosphoribosyl-5-amino-4-imidazolecarboxamide formyltransferase, EC 2.1.2.3
   10-formyltetrahydrofolate(2-) + 5-amino-1-(5-phospho-D-ribosyl)imidazole-4-carboxamide(2-) ⇌ 5-formamido-1-(5-phospho-D-ribosyl)imidazole-4-carboxamide(2-) + (6S)-5,6,7,8-tetrahydrofolate  (intracellular)
   Genes: YPDSF_3726 or YPDSF_1348 or YPDSF_2179

15. 5,10-Methylenetetrahydrofolate:glycine hydroxymethyltransferase, EC 2.1.2.1
   (6R)-5,10-methylenetetrahydrofolate + H2O + glycine ⇌ L-serine + (6S)-5,6,7,8-tetrahydrofolate  (intracellular)
   Genes: YPDSF_2251 or YPDSF_0607

16. S-aminomethyldihydrolipoylprotein:(6S)-tetrahydrofolate aminomethyltransferase (ammonia-forming), EC 2.1.2.10
   NH4(+) + dihydrolipoylprotein + (6R)-5,10-methylenetetrahydrofolate ⇌ (6S)-5,6,7,8-tetrahydrofolate + S(8)-aminomethyldihydrolipoylprotein  (intracellular)
   Genes: YPDSF_0607 or YPDSF_2251

17. 10-Formyltetrahydrofolate amidohydrolase, EC 3.5.1.10
   H2O + 10-formyltetrahydrofolate(2-) ⇌ H(+) + formate + (6S)-5,6,7,8-tetrahydrofolate  (intracellular)
   Genes: YPDSF_0963

18. Formate:tetrahydrofolate ligase (ADP-forming), EC 3.5.4.9, 6.3.4.3
   ATP + formate + (6S)-5,6,7,8-tetrahydrofolate ⇌ 10-formyltetrahydrofolate(2-) + ADP + phosphate  (intracellular)
   Genes: YPDSF_1348 or YPDSF_2179 or YPDSF_3726

19. 5,10-Methenyltetrahydrofolate 5-hydrolase (decyclizing), EC 3.5.4.9, 6.3.4.3
   H2O + (6R)-5,10-methenyltetrahydrofolate ⇌ H(+) + 10-formyltetrahydrofolate(2-)  (intracellular)
   Genes: YPDSF_2708

20. 10-Formyltetrahydrofolate:L-methionyl-tRNA N-formyltransferase, EC 2.1.2.9
   (6S)-5,6,7,8-tetrahydrofolate + N-formylmethionyl-tRNA(fMet) ⇌ 10-formyltetrahydrofolate(2-) + Met-tRNA(Met)  (intracellular)
   Genes: YPDSF_0163

21. 5,6,7,8-tetrahydrofolate:NADP+ oxidoreductase, EC 1.5.1.3
   2 H(+) + 2 NADPH + folate ⇌ 2 NADP(+) + (6S)-5,6,7,8-tetrahydrofolate  (intracellular)
   Genes: YPDSF_3147

22. 5,10-methylenetetrahydrofolate:NADP+ oxidoreductase, EC 1.5.1.5
   (6R)-5,10-methylenetetrahydrofolate + NADP(+) ⇌ (6R)-5,10-methenyltetrahydrofolate + NADPH  (intracellular)
   Genes: YPDSF_2708

23. 5-Formyltetrahydrofolate cyclo-ligase (ADP-forming), EC 6.3.3.2
   H(+) + ATP + 5-Formyltetrahydrofolate ⇌ H(+) + (6R)-5,10-methenyltetrahydrofolate + ADP + phosphate  (intracellular)
   Genes: YPDSF_0601

24. S-Aminomethyldihydrolipoylprotein:(6S)-tetrahydrofolate aminomethyltransferase (ammonia-forming), EC 2.1.2.10
   H2O + (6R)-5,10-methenyltetrahydrofolate ⇌ H(+) + 5-Formyltetrahydrofolate  (intracellular)
   Genes: YPDSF_0607

25. 5-Formiminotetrahydrofolate:L-glutamate N-formiminotransferase, EC 2.1.2.5, 4.3.1.4
   L-glutamate + 5-formimidoyltetrahydrofolate(2-) ⇌ N-formimidoyl-L-glutamate(1-) + (6S)-5,6,7,8-tetrahydrofolate  (intracellular)
   Genes: YPDSF_1154

26. 5,10-Methylenetetrahydrofolate:D-alanine 2-hydroxymethyltransferase, EC 2.1.2.7
   D-alanine zwitterion + (6R)-5,10-methylenetetrahydrofolate + H2O ⇌ 2-methylserine zwitterion + (6S)-5,6,7,8-tetrahydrofolate  (intracellular)
   Genes: YPDSF_0607 or YPDSF_2251